Bile acid metabolism in Bacillus cereus B4264
Subsystem of AGORA2 Bacillus cereus B4264, a genome-scale metabolic model of Bacillus cereus B4264, version 2.01. It holds 3 reactions and 26 genes.

- Glycodeoxycholic Acid + H2O => deoxycholic acid + Glycine + H+ in the extracellular space. Glycodeoxycholate hydrolysis by bile salt hydrolase (EC 3.5.1.24), encoded by BCB4264_RS12210 or WP_000405806.1 or BCB4264_RS16095 or WP_001181394.1 or WP_000540606.1 or WP_000499492.1 or WP_001240655.1 or WP_012593275.1 or BCB4264_RS18420 or WP_000874037.1 or WP_000404002.1 or WP_000057444.1 or BCB4264_RS26185 or WP_001007308.1 or BCB4264_RS23670 or BCB4264_RS04690 or WP_000135290.1 or WP_012593286.1 or WP_000540649.1 or BCB4264_RS04615 or WP_041184015.1 or BCB4264_RS15810 or BCB4264_RS11020 or BCB4264_RS26380.
- 3alpha,7alpha,12alpha,24-Tetrahydroxy-5beta-cholestanoyl-CoA + NAD+ <=> 3alpha,7alpha,12alpha-trihydroxy-24-oxo-5beta-cholestan-26-oyl-CoA(4-) + H+ + NADH in the cytosol. rxn03289, encoded by BCB4264_RS25385 or WP_000486378.1.
- H2O + Taurodeoxycholic acid => deoxycholic acid + Taurine in the extracellular space. Taurodeoxycholate hydrolysis by bile salt hydrolase (EC 3.5.1.24), encoded by WP_000404002.1 or WP_000057444.1 or BCB4264_RS26185 or WP_000874037.1 or BCB4264_RS18420 or WP_001240655.1 or WP_000499492.1 or WP_000540606.1 or WP_012593275.1 or WP_001181394.1 or BCB4264_RS16095 or BCB4264_RS12210 or WP_000405806.1 or BCB4264_RS26380 or BCB4264_RS15810 or BCB4264_RS11020 or WP_041184015.1 or WP_000540649.1 or BCB4264_RS04615 or WP_012593286.1 or WP_001007308.1 or BCB4264_RS23670 or WP_000135290.1 or BCB4264_RS04690.